One subsystem of GCA_025148125.1 (dienerlab/2026_strain_course), a genome-scale metabolic model of an organism or community that the file does not name: 5 reactions and 2 genes.

reaction | equation | compartment | EC | gene rule | PMID
alpha-D-Glucose 1-phosphate 1,6-phosphomutase | Glucose-1-phosphate ⇌ D-glucose-6-phosphate | cytosol | 5.4.2.2 | CP102267_1_87 | -
D-Ribose 1,5-phosphomutase | Ribose 1-phosphate ⇌ ribose-5-phosphate | cytosol | 5.4.2.7 | CP102267_1_4223 or CP102267_1_87 | -
alpha-D-Hexose 1-phosphate 1,6-phosphomutase | alpha-D-Hexose 1-phosphate ⇌ alpha-D-Hexose 6-phosphate | cytosol | 5.4.2.2 | CP102267_1_87 | -
alpha-D-glucose 1,6-phosphomutase | Glucose-1-phosphate ⇌ beta-D-Glucose 6-phosphate | cytosol | 5.4.2.2 | CP102267_1_87 | -
D-Ribose 1,5-phosphomutase | Ribose 1-phosphate ⇌ alpha-D-Ribose 5-phosphate | cytosol | 5.4.2.7 | CP102267_1_4223 or CP102267_1_87 | -

Subsystem: CDP-6-deoxy-D-gulose biosynthesis